# Cobalamin transport and metabolism - Escherichia coli K-12 DH10B
KEGG pathway ecd04980
Organism: Escherichia coli K-12 DH10B (Prokaryotes > Bacteria > Enterobacteria > Escherichia)
Genes are placed on KEGG's reference pathway by orthology. The organism may not use every step.
Class: Organismal Systems > Digestive system

[Interactions and regulation (reference wiring, genes placed by orthology)]
Cobamide coenzyme binds argK.

[Genes]
argK (ECDH10B_3093): membrane ATPase/protein kinase [K07588; EC 3.6.5.-]
metH (ECDH10B_4208): homocysteine-N5-methyltetrahydrofolate transmethylase, B12-dependent [K00548; EC 2.1.1.13]
